P. pastoris model iMT1026 v3 (ymorningrock/ferulic-acid-tolerance): Phospholipid Metabolism
Organism: Komagataella phaffii GS115
60 reactions and 47 genes.

reaction | equation | compartment | EC | gene rule | PMID
phospholipase B (phosphatidylcholine), yeast-specific (extracellular) | H2O + Phosphatidylcholine, yeast-specific -> H+ + Average fatty acid + 1-Acyl-sn-glycerol-3-phosphocholine, yeast-specific | extracellular space | 3.1.1.4 | PAS_chr4_0153 or PAS_chr2-1_0466 | -
phospholipase B (1-Acyl-sn-glycerol-3-phosphocholine), yeast-specific (extracellular) | H2O + 1-Acyl-sn-glycerol-3-phosphocholine, yeast-specific -> H+ + Average fatty acid + sn-glycero-3-Phosphocholine | extracellular space | - | PAS_chr4_0153 or PAS_chr1-1_0009 | -
inositol-1,3,4,5-triphosphate 6-kinase, nucleus | ATP + 1D-myo-Inositol 1,3,4,5-tetrakisphosphate -> ADP + H+ + 1D-myo-Inositol 1,3,4,5,6-pentakisphosphate | nucleus | - | PAS_chr1-4_0293 | -
CDP-Diacylglycerol synthetase, yeast-specific, mitochondrial | H+ + CTP + Phosphatidate, yeast-specific <-> Diphosphate + CDP-diacylglycerol | mitochondria | 2.7.7.41 | PAS_chr2-2_0044 | -
phosphatidylserine synthase, yeast-specific, mitochondrial | L-Serine + CDP-diacylglycerol -> H+ + CMP + phosphatidylserine, yeast-specific | mitochondria | - | PAS_chr1-1_0420 | -
phosphatidylserine decarboxylase, yeast-specific, mitochondrial | H+ + phosphatidylserine, yeast-specific -> CO2 + phosphatidylethanolamine, yeast-specific | mitochondria | 4.1.1.65 | PAS_chr1-4_0019 | -
CDP-diacylglycerol--serine O-phosphatidyltransferae, yeast-specific, mitochondrial | Glycerol 3-phosphate + CDP-diacylglycerol <-> H+ + CMP + Phosphatidylglycerophosphate, yeast-specific | mitochondria | 2.7.8.5 | PAS_chr1-3_0238 | -
phosphatidylglycerol phosphate phosphatase A, yeast-specific, mitochondrial | H2O + Phosphatidylglycerophosphate, yeast-specific -> Phosphate + Phosphatidylglycerol, yeast-specific | mitochondria | 3.1.3.27 | - | -
cardiolipin synthase, yeast-specific, mitochondrial | CDP-diacylglycerol + Phosphatidylglycerol, yeast-specific -> H+ + CMP + Cardiolipin, yeast-specific | mitochondria | 2.7.8.- | PAS_chr3_0570 | -
cardiolipin acylhydrolase | H2O + Cardiolipin, yeast-specific -> H+ + Monolysocardiolipin + Average fatty acid | mitochondria | 3.1.1.- | PAS_chr2-1_0786 or PAS_chr2-1_0242 | -
monolysocardiolipin acyltransferase | Average acyl-CoA + Monolysocardiolipin -> CoA + Cardiolipin, yeast-specific | mitochondria | 2.3.1.- | PAS_chr3_0845 | -
phospholipase B (phosphatidylinositol), yeast-specific (extracellular) | 2 H2O + phosphatidyl-1D-myo-inositol, yeast-specific -> 2 H+ + 2 Average fatty acid + sn-Glycero-3-phospho-1-inositol | extracellular space | - | PAS_chr4_0153 | -
alkaline phosphatase | H2O + Dihydroxyacetone phosphate -> Phosphate + Dihydroxyacetone | cytosol | 3.1.3.1 | PAS_chr2-2_0034 | -
alkaline phosphatase | H2O + Dihydroxyacetone phosphate -> Phosphate + Dihydroxyacetone | vacuole | 3.1.3.1 | PAS_chr2-2_0084 | -
phosphatidylserine decarboxylase, yeast-specific, vacuolar | H+ + phosphatidylserine, yeast-specific -> CO2 + phosphatidylethanolamine, yeast-specific | vacuole | 4.1.1.65 | PAS_chr3_1127 | -
diacylglycerol pyrophosphate phosphatase, yeast-specific | H2O + Phosphatidate, yeast-specific -> Phosphate + 1,2-Diacylglycerol, yeast-specific | endoplasmic Reticulum | 3.1.3.4 | PAS_chr3_0072 or PAS_chr3_0512 | -
glycerol 3-phosphate acyltransferase (glycerone phosphate), yeast-specific | Dihydroxyacetone phosphate + Average acyl-CoA -> CoA + 1-Acyl-glycerone 3-phosphate, yeast-specific | cytosol | 2.3.1.42 | PAS_chr1-3_0081 or PAS_chr3_0073 | -
acyldihydroxyacetonephosphate reductase, yeast-specific | H+ + NADPH + 1-Acyl-glycerone 3-phosphate, yeast-specific -> NADP + 1-Acyl-sn-glycerol 3-phosphate | cytosol | 1.1.1.101 | PAS_chr2-2_0063 | -
1-acyl-sn-glycero-3-phosphoglycerol O-acyltransferase | Glycerol 3-phosphate + 1-Acyl-sn-glycerol 3-phosphate -> Phosphate + 1-Acyl-sn-glycero-3-phosphoglycerol | cytosol | - | - | - Closed in the default model.
acyl-CoA:1-acyl-sn-glycero-3-phosphoglycerol O-acyltransferase | Average acyl-CoA + 1-Acyl-sn-glycero-3-phosphoglycerol <-> CoA + Phosphatidylglycerol, yeast-specific | cytosol | 2.3.1.- | - | -
Phosphatidylglycerol cholinephosphohydrolase | H2O + Phosphatidylglycerol, yeast-specific -> H+ + Glycerol 3-phosphate + 1,2-Diacylglycerol, yeast-specific | cytosol | 3.1.4.3 | PAS_chr4_0700 | -
Diacylglycerol acyl-hydrolase | H2O + 1,2-Diacylglycerol, yeast-specific -> H+ + Average fatty acid + Monoacylglycerol | cytosol | 3.1.1.3 | PAS_chr2-1_0279 or PAS_chr2-1_0794 | -
Monoacylglycerol hydrolase | H2O + Monoacylglycerol -> H+ + Glycerol + Average fatty acid | cytosol | - | PAS_chr2-1_0279 or PAS_chr2-1_0794 | -
S-adenosyl-L-methionine:1,2-diacyl-sn-glycerol 3-amino-3-carboxypropyltransferase | S-Adenosyl-L-methionine + 1,2-Diacylglycerol, yeast-specific -> H+ + 5-Methylthioadenosine + Diacylglycerylhomoserine | cytosol | - | PAS_chr2-2_0286 | -
diacylglycerol cholinephosphotransferase, yeast-specific | 1,2-Diacylglycerol, yeast-specific + CDP-choline -> H+ + CMP + Phosphatidylcholine, yeast-specific | cytosol | 2.7.8.2 | PAS_chr2-2_0357 | -
phospholipase A2 | H2O + Phosphatidylcholine, yeast-specific -> H+ + Average fatty acid + 1-Acyl-sn-glycerol-3-phosphocholine, yeast-specific | cytosol | 3.1.1.5 | PAS_chr4_0153 or PAS_chr2-1_0466 | -
lysophospholipase | H2O + 1-Acyl-sn-glycerol-3-phosphocholine, yeast-specific -> H+ + sn-glycero-3-Phosphocholine + Average fatty acid | cytosol | 3.1.1.5 | PAS_chr1-1_0009 or PAS_chr4_0153 | -
Lyso-phosphatidylcholine acyltransferase acyltransferase, yeast-specific | Average acyl-CoA + 1-Acyl-sn-glycerol-3-phosphocholine, yeast-specific -> CoA + Phosphatidylcholine, yeast-specific | cytosol | 2.3.1.23 | PAS_chr3_0271 | -
pyruvate carboxylase | H2O + Phosphatidylcholine, yeast-specific -> H+ + Choline phosphate + 1,2-Diacylglycerol, yeast-specific | cytosol | 3.1.4.3 | PAS_chr4_0700 | -
Ethanolaminephosphotransferase, yeast-specific | 1,2-Diacylglycerol, yeast-specific + CDP-ethanolamine <-> H+ + CMP + phosphatidylethanolamine, yeast-specific | cytosol | 2.7.8.1 | PAS_chr2-2_0357 | -
Phosphlipase A (phosphatidylethanolamine) | H2O + phosphatidylethanolamine, yeast-specific -> H+ + Average fatty acid + 1-Acyl-sn-glycero-3-phosphoethanolamine | cytosol | 3.1.1.4 | PAS_chr4_0153 | -
Lysophospholipase L (acyl-glycerophosphoethanolamine) | H2O + 1-Acyl-sn-glycero-3-phosphoethanolamine -> H+ + Average fatty acid + sn-glycero-3-Phosphoethanolamine | cytosol | 3.1.1.5 | PAS_chr4_0153 or PAS_chr1-1_0009 | -
Glycerophosphodiester phosphodiesterase (Glycerophosphoethanolamine) | H2O + sn-glycero-3-Phosphoethanolamine -> H+ + Glycerol 3-phosphate + Ethanolamine | cytosol | 3.1.4.46 | PAS_chr3_0305 | -
Ethanolamine kinase | ATP + Ethanolamine -> H+ + ADP + Ethanolamine phosphate | cytosol | 2.7.1.82 | PAS_chr1-4_0390 | -
phosphoethanolamine cytidyltransferase | H+ + CTP + Ethanolamine phosphate -> Diphosphate + CDP-ethanolamine | cytosol | 2.7.7.14 | PAS_chr4_0408 | -
glycerol 3-phosphate acyltransferase (glycerol 3-phosphate), yeast-specific | Glycerol 3-phosphate + Average acyl-CoA -> CoA + 1-Acyl-sn-glycerol 3-phosphate | cytosol | 2.3.1.15 | PAS_chr1-3_0081 or PAS_chr3_0073 | -
1-Acyl-glycerol-3-phosphate acyltransferase, yeast-specific | Average acyl-CoA + 1-Acyl-sn-glycerol 3-phosphate -> CoA + Phosphatidate, yeast-specific | cytosol | 2.3.1.51 | PAS_chr1-3_0156 or PAS_chr3_0271 | -
phosphatidate kinase, yeast-specific | ATP + Phosphatidate, yeast-specific -> ADP + diacylglycerol pyrophosphate, yeast-specific | cytosol | - | - | -
lipid phosphate phosphatase, yeast-specific | H2O + diacylglycerol pyrophosphate, yeast-specific -> H+ + Phosphate + Phosphatidate, yeast-specific | cytosol | - | PAS_chr1-1_0498 or PAS_chr3_0198 | -
diacylglycerol pyrophosphate phosphatase, yeast-specific | H2O + Phosphatidate, yeast-specific -> Phosphate + 1,2-Diacylglycerol, yeast-specific | cytosol | 3.1.3.4 | PAS_chr1-1_0498 or PAS_chr3_0198 or PAS_chr3_0512 | -
CDP-Diacylglycerol synthetase, yeast-specific | H+ + CTP + Phosphatidate, yeast-specific <-> Diphosphate + CDP-diacylglycerol | cytosol | 2.7.7.41 | PAS_chr2-2_0044 | -
phosphatidylinositol synthase, yeast-specific | myo-Inositol + CDP-diacylglycerol -> H+ + CMP + phosphatidyl-1D-myo-inositol, yeast-specific | cytosol | 2.7.8.11 | PAS_chr2-1_0695 | -
1-phosphatidylinositol 3-kinase, yeast-specific | ATP + phosphatidyl-1D-myo-inositol, yeast-specific -> H+ + ADP + 1-Phosphatidyl-1D-myo-inositol 3-phosphate | cytosol | 2.7.1.137 | PAS_chr2-1_0557 or PAS_chr4_0478 | -
phosphatidylinositol-3-phosphate 5-kinase, yeast-specfic | ATP + 1-Phosphatidyl-1D-myo-inositol 3-phosphate -> H+ + ADP + 1-Phosphatidyl-1D-myo-inositol 3,5-bisphosphate | cytosol | - | PAS_chr2-2_0402 | -
phosphatidylinositol 4-kinase, yeast-specific | ATP + phosphatidyl-1D-myo-inositol, yeast-specific -> H+ + ADP + 1-Phosphatidyl-1D-myo-inositol 4-phosphate | cytosol | 2.7.1.67 | PAS_chr1-4_0380 or PAS_chr1-3_0100 | -
phosphatidylinositol-4-phosphate 5-kinase, yeast-specfic | ATP + 1-Phosphatidyl-1D-myo-inositol 4-phosphate -> H+ + ADP + 1-Phosphatidyl-D-myo-inositol 4,5-bisphosphate, yeast-specific | cytosol | 2.7.1.68 | PAS_chr1-1_0457 | -
1-phosphatidylinositol-4,5-bisphosphate phosphodiesterase, yeast-specific | H2O + 1-Phosphatidyl-D-myo-inositol 4,5-bisphosphate, yeast-specific -> H+ + 1,2-Diacylglycerol, yeast-specific + 1D-myo-Inositol 1,4,5-trisphosphate | cytosol | 3.1.4.11 | PAS_chr4_0700 | -
1-phosphatidylinositol-4,5-bisphosphate 5-phosphatase, yeast-specific | H2O + 1-Phosphatidyl-D-myo-inositol 4,5-bisphosphate, yeast-specific -> Phosphate + 1-Phosphatidyl-1D-myo-inositol 4-phosphate | cytosol | 3.1.3.36 | PAS_chr1-3_0235 or PAS_chr2-1_0424 or PAS_chr2-1_0178 | -
phosphatidylserine synthase, yeast-specific | L-Serine + CDP-diacylglycerol -> H+ + CMP + phosphatidylserine, yeast-specific | cytosol | 2.7.8.8 | PAS_chr1-1_0420 | -
Acyl-CoA:1-acyl-sn-glycero-3-phosphoethanolamine O-acyltransferase | Average acyl-CoA + 1-Acyl-sn-glycero-3-phosphoethanolamine -> CoA + phosphatidylethanolamine, yeast-specific | cytosol | 2.3.1.23 | PAS_chr3_0271 | -
Phosphatidylethanolamine phosphatidohydrolase | H2O + phosphatidylethanolamine, yeast-specific -> H+ + Phosphatidate, yeast-specific + Ethanolamine | cytosol | 3.1.4.3 | PAS_chr3_0646 | -
Phosphatidylethanolamine ethanolaminephosphohydrolase | H2O + phosphatidylethanolamine, yeast-specific -> H+ + Ethanolamine phosphate + 1,2-Diacylglycerol, yeast-specific | cytosol | 3.1.4.3 | PAS_chr4_0700 | -
phosphatidylethanolamine N-methyltransferase, yeast-specific | S-Adenosyl-L-methionine + phosphatidylethanolamine, yeast-specific -> H+ + S-Adenosyl-L-homocysteine + Phosphatidyl-N-methylethanolamine, yeast-specific | cytosol | 2.1.1.17 | PAS_chr1-4_0093 | -
methylene-fatty-acyl-phospholipid synthase, yeast-specific | S-Adenosyl-L-methionine + Phosphatidyl-N-methylethanolamine, yeast-specific -> H+ + S-Adenosyl-L-homocysteine + Phosphatidyl-N-dimethylethanolamine | cytosol | 2.1.1.71 | PAS_chr3_0859 or PAS_chr1-4_0093 | -
Phosphatidyl-N-methylethanolamine N-methyltransferase, yeast-specific | S-Adenosyl-L-methionine + Phosphatidyl-N-dimethylethanolamine -> H+ + S-Adenosyl-L-homocysteine + Phosphatidylcholine, yeast-specific | cytosol | 2.1.1.71 | PAS_chr3_0859 or PAS_chr1-4_0093 | -
phospholipase D, yeast-specific | H2O + Phosphatidylcholine, yeast-specific -> H+ + Choline + Phosphatidate, yeast-specific | cytosol | 3.1.4.4 | PAS_chr3_0646 | -
Choline kinase | ATP + Choline -> H+ + ADP + Choline phosphate | cytosol | 2.7.1.32 | PAS_chr1-4_0390 | -
choline phosphate cytididyltransferase | H+ + CTP + Choline phosphate -> Diphosphate + CDP-choline | cytosol | 2.7.7.15 | PAS_chr2-2_0401 | -
myo-inositol 1-phosphatase | H2O + 1D-myo-Inositol 1-phosphate -> Phosphate + myo-Inositol | cytosol | 3.1.3.25 | PAS_chr4_0730 | -
phosphatidylserine decarboxylase, yeast-specific, Golgi | H+ + phosphatidylserine, yeast-specific -> CO2 + phosphatidylethanolamine, yeast-specific | Golgi Apparatus | 4.1.1.65 | PAS_chr3_1127 | -